Phenylalanine metabolism in Coxiella burnetii (strain RSA 331 / Henzerling II)
Subsystem of Path2Models BMID000000140478, a genome-scale metabolic model of Coxiella burnetii (strain RSA 331 / Henzerling II). It holds 14 reactions and 6 genes.
The model assigns no subsystems; reactions are grouped by the KEGG pathway of their KEGG reaction, so a group may be only a fragment of its pathway. Arrows are two-way because the pipeline did not curate directions.

1. L-Phenylalanine:2-oxoglutarate aminotransferase, EC 2.6.1.1, 2.6.1.24, 2.6.1.42, 2.6.1.5, 2.6.1.57, 2.6.1.58, 2.6.1.60, 2.6.1.7, 2.6.1.9
   2-oxoglutarate + L-phenylalanine <=> keto-phenylpyruvate + L-glutamate  (intracellular)
   Genes: COXBURSA331_A0630 or MetaCyc_GI0X_635_MONOMER

2. L-phenylalanine:NAD+ oxidoreductase (deaminating), EC 1.4.1.20, 1.4.1.9
   H2O + NAD(+) + L-phenylalanine <=> H(+) + NADH(2-) + NH4(+) + keto-phenylpyruvate  (intracellular)
   Genes: COXBURSA331_A0630

3. (S)-3-hydroxyacyl-CoA:NAD+ oxidoreductase, EC 1.1.1.157, 1.1.1.35
   H(+) + NADH(2-) + 3-oxoadipyl-CoA(5-) <=> 3-hydroxyadipyl-CoA + NAD(+)  (intracellular)
   Genes: COXBURSA331_A0690

4. (3S)-3-hydroxyacyl-CoA hydro-lyase, EC 4.2.1.17
   H2O + 2,3-didehydroadipoyl-CoA <=> 3-hydroxyadipyl-CoA  (intracellular)
   Genes: COXBURSA331_A0690

5. acetaldehyde:NAD+ oxidoreductase (CoA-acetylating), EC 1.2.1.10
   H(+) + NADH(2-) + acetyl-CoA(4-) <=> CoA + acetaldehyde + NAD(+)  (intracellular)

6. L-Phenylalanine:oxygen oxidoreductase (deaminating), EC 1.4.3.2
   H2O + dioxygen + L-phenylalanine <=> NH4(+) + keto-phenylpyruvate + hydrogen peroxide  (intracellular)
   Genes: COXBURSA331_A0630

7. Phenethylamine:oxygen oxidoreductase (deaminating), EC 1.4.3.21, 1.4.3.22, 1.4.3.4, 1.4.3.6
   H2O + dioxygen + phenylethylamine <=> NH4(+) + hydrogen peroxide + phenylacetaldehyde  (intracellular)
   Genes: MetaCyc_GI0X_2042_MONOMER

8. L-phenylalanine:pyruvate aminotransferase, EC 2.6.1.58
   pyruvate + L-phenylalanine <=> keto-phenylpyruvate + L-alanine zwitterion  (intracellular)
   Genes: COXBURSA331_A0630

9. N-Benzoylglycine amidohydrolase, EC 3.5.1.32
   benzoate + glycine <=> N-benzoylglycine + H2O  (intracellular)
   Genes: COXBURSA331_A0469

10. 2-oxepin-2(3H)-ylideneacetyl-CoA hydrolyase, EC 3.7.1.16
   H2O + oxepin-CoA <=> 3-oxo-5,6-dehydrosuberyl-CoA semialdehyde  (intracellular)

11. 3-oxo-5,6-dehydrosuberyl-CoA semialdehyde:NADP+ oxidoreductase, EC 1.17.1.7
   H2O + 3-oxo-5,6-dehydrosuberyl-CoA semialdehyde + NADP(+) <=> 2 H(+) + 3-oxo-5,6-dehydrosuberyl-CoA + NADPH  (intracellular)

12. 2-(1,2-epoxy-1,2-dihydrophenyl)acetyl-CoA isomerase, EC 5.3.3.18
   oxepin-CoA <=> 2-(1,2-epoxy-1,2-dihydrophenyl)acetyl-CoA  (intracellular)
   Genes: MetaCyc_GI0X_970_MONOMER

13. phenylacetyl-CoA:oxygen oxidoreductase (1,2-epoxidizing), EC 1.14.13.149
   H2O + 2-(1,2-epoxy-1,2-dihydrophenyl)acetyl-CoA + NADP(+) <=> H(+) + dioxygen + phenylacetyl-CoA(4-) + NADPH  (intracellular)

14. Phenylacetate:CoA ligase, EC 6.2.1.-, 6.2.1.30
   diphosphate(3-) + AMP + phenylacetyl-CoA(4-) <=> CoA + ATP + phenylacetate  (intracellular)